One subsystem of 2702.181 (emmamglass/Gardnerella_Pangenome), a genome-scale metabolic model of Gardnerella vaginalis: 11 reactions and 5 genes.
The model file names no subsystems; reactions are grouped by the subsystem or pathway that their identifiers have in BiGG, VMH, KEGG or MetaCyc, so a group may be only a fragment of its pathway.
Gene identifiers with a prefix, such as gvg:HMPREF0421_20443, appear to be sequence matches in KEGG and can belong to other species.

- Dihydroneopterin <=> Glycolaldehyde + 6-hydroxymethyl dihydropterin in the cytosol. Dihydroneopterin Aldolase (EC 4.1.2.25), encoded by gvg:HMPREF0421_20443.
- 6-hydroxymethyl dihydropterin + ATP <=> 2-Amino-4-hydroxy-6-hydroxymethyl-7-8-dihydropteridinediphosphate + AMP + 2 H+ in the cytosol. 2-amino-4-hydroxy-6-hydroxymethyldihydropteridine diphosphokinase (EC 2.7.6.3), encoded by gvg:HMPREF0421_20443.
- H2O + GTP => 8-amino-2,12,12-trihydroxy-4,4a,5a,6,9,10,11,11a,12,12a-decahydro-[1,3,2]dioxaphosphinino[4',5':5,6]pyrano[3,2-g]pteridine 2-oxide + PPi + H+ in the cytosol. Molybdenum Cofactor Biosynthesis Protein 1 (EC 4.1.99.18), encoded by mtuh:I917_06110.
- L-Glutamine + Chorismate <=> ADC + L-Glutamate in the cytosol. Aminodeoxychorismate Synthase (EC 2.6.1.85), encoded by rha:RHA1_ro06665.
- Tetrahydrofolate + ATP + L-Glutamate <=> THF-L-glutamate + ADP + Phosphate + H+ in the cytosol. Folylpolyglutamate synthase (EC 6.3.2.17), encoded by gva:HMPREF0424_0464.
- ATP + L-Glutamate <=> ADP + Phosphate + THF-L-glutamate in the cytosol. Tetrahydrofolyl-[Glu](n):L-glutamate gamma-ligase (ADP-forming) (EC 6.3.2.17), encoded by gva:HMPREF0424_0464.
- Dihydropteroate + ATP + L-Glutamate => Dihydrofolate + ADP + Phosphate + H+ in the cytosol. 7,8-dihydrofolate synthetase (EC 6.3.2.12, 6.3.2.17), encoded by gva:HMPREF0424_0464.
- H2O + GTP => Formamidopyrimidine nucleoside triphosphate + H+ in the cytosol. Gtp 8,9-Hydrolase (EC 3.5.4.16), encoded by lte:JMUB4039_1986.
- H2O + Formamidopyrimidine nucleoside triphosphate <=> 2,5-Diaminopyrimidine nucleoside triphosphate + Formate + H+ in the cytosol. Formamidopyrimidine Nucleoside Triphosphate Amidohydrolase (EC 3.5.4.16), encoded by lte:JMUB4039_1986.
- 2,5-Diaminopyrimidine nucleoside triphosphate <=> 2,5-Diamino-6-(5'-triphosphoryl-3',4'-trihydroxy-2'-oxopentyl)- amino-4-oxopyrimidine in the cytosol. 2,5-Diaminopyrimidine Nucleoside Triphosphate Mutase (EC 3.5.4.16), encoded by lte:JMUB4039_1986.
- 2,5-Diamino-6-(5'-triphosphoryl-3',4'-trihydroxy-2'-oxopentyl)- amino-4-oxopyrimidine => 7,8-Dihydroneopterin 3'-triphosphate + H2O in the cytosol. 2-Amino-4-Hydroxy-6-(Erythro-1,2,3-Trihydroxypropyl) Dihydropteridine Triphosphate Hydrolase (EC 3.5.4.16), encoded by lte:JMUB4039_1986.

Genes: gvg:HMPREF0421_20443, gva:HMPREF0424_0464, mtuh:I917_06110, rha:RHA1_ro06665, lte:JMUB4039_1986

Subsystem: Folate biosynthesis